One subsystem of MEint283_SEED_model (celawson87/reverseEcology), a genome-scale metabolic model of an organism or community that the file does not name: 4 reactions and 3 genes.
The model file names no subsystems; reactions are grouped by the subsystem or pathway that their identifiers have in BiGG, VMH, KEGG or MetaCyc, so a group may be only a fragment of its pathway.

1. 3-Isopropylmalate:NAD+ oxidoreductase, EC 1.1.1.85
   NAD + 3-Isopropylmalate <=> 2-isopropyl-3-oxosuccinate + H+ + NADH  (cytosol_0)
   Genes: kb|g.261688.CDS.589

2. 2-Oxo-4-methyl-3-carboxypentanoate decarboxylation
   2-isopropyl-3-oxosuccinate + H+ => CO2 + 4MOP  (cytosol_0)
   Genes: unknown gene

3. 2-Isopropylmalate hydro-lyase, EC 4.2.1.33
   2-Isopropylmalate <=> 2-Isopropylmaleate + H2O  (cytosol_0)
   Genes: kb|g.261688.CDS.236 or kb|g.261688.CDS.237

4. 3-Isopropylmalate hydro-lyase, EC 4.2.1.33
   3-Isopropylmalate <=> 2-Isopropylmaleate + H2O  (cytosol_0)
   Genes: kb|g.261688.CDS.237 and kb|g.261688.CDS.236

Genes: kb|g.261688.CDS.589, kb|g.261688.CDS.236, kb|g.261688.CDS.237

Subsystem: Valine, leucine and isoleucine biosynthesis